HOT1A3_RAST_annotation_gapfill_model_SEED_model (wosnat/HOT1A3-model): D-Glutamine and D-glutamate metabolism
Organism: an organism or community that the file does not name
4 reactions and 3 genes.
The model file names no subsystems; reactions are grouped by the subsystem or pathway that their identifiers have in BiGG, VMH, KEGG or MetaCyc, so a group may be only a fragment of its pathway.

1. UDP-N-acetylmuramate:L-alanine ligase (ADP-forming), EC 6.3.2.8
   ATP + L-Alanine + UDP-MurNAc -> ADP + Phosphate + H+ + UDP-N-acetylmuramoyl-L-alanine  (cytosol_0)
   Genes: ACZ81_RS06680

2. UDP-N-acetylmuramoyl-L-alanine:D-glutamate ligase(ADP-forming), EC 6.3.2.9
   ATP + UDP-N-acetylmuramoyl-L-alanine + D-Glutamate -> Phosphate + UDP-N-acetylmuramoyl-L-alanyl-D-glutamate + H+ + ADP  (cytosol_0)
   Genes: unknown gene

3. glutamate racemase, EC 5.1.1.3
   L-Glutamate <-> D-Glutamate  (cytosol_0)
   Genes: ACZ81_RS00840

4. D glutamate hydro lyase cyclizing 5 oxo D proline forming, EC 4.2.1.48
   D-Glutamate <-> H2O + 5-Oxo-D-proline  (cytosol_0)
   Genes: ACZ81_RS06320

Genes: ACZ81_RS06320, ACZ81_RS06680, ACZ81_RS00840